One subsystem of R_bromii_L263 (cumbof/muODE), a genome-scale metabolic model of an organism or community that the file does not name: 16 reactions and 3 genes.

- 2-Oxoglutarate + L-Aspartate ⇌ L-Glutamate + Oxaloacetate in the cytosol. L-Aspartate:2-oxoglutarate aminotransferase (EC 2.6.1.1, 2.6.1.57, 2.6.1.27), encoded by NZ_DS480312_1_502 or NZ_DS480325_1_35. KEGG R00355; MetaNetX MNXR96079.
- 2-Oxoglutarate + L-Tryptophan ⇌ L-Glutamate + Indolepyruvate in the cytosol. L-Tryptophan:2-oxoglutarate aminotransferase (EC 2.6.1.1, 2.6.1.57, 2.6.1.27), encoded by NZ_DS480312_1_502 or NZ_DS480325_1_35. KEGG R00684; MetaNetX MNXR104947.
- 2-Oxoglutarate + L-Phenylalanine ⇌ L-Glutamate + Phenylpyruvate in the cytosol. L-Phenylalanine:2-oxoglutarate aminotransferase (EC 2.6.1.1, 2.6.1.57, 2.6.1.27), encoded by NZ_DS480312_1_502 or NZ_DS480325_1_35. MetaNetX MNXR102631.
- 2-Oxoglutarate + L-Tyrosine ⇌ L-Glutamate + p-hydroxyphenylpyruvate in the cytosol. L-Tyrosine:2-oxoglutarate aminotransferase (EC 2.6.1.1, 2.6.1.57, 2.6.1.27), encoded by NZ_DS480312_1_502 or NZ_DS480325_1_35. KEGG R00734; MetaNetX MNXR105000.
- 2-Oxoglutarate + L-Cysteine ⇌ L-Glutamate + Mercaptopyruvate in the cytosol. L-Cysteine:2-oxoglutarate aminotransferase (EC 2.6.1.1, 2.6.1.57, 2.6.1.27), encoded by NZ_DS480312_1_502 or NZ_DS480325_1_35. KEGG R00895, R00896; MetaNetX MNXR96990.
- 2-Oxoglutarate + L-Cysteate ⇌ L-Glutamate + 3-Sulfopyruvate in the cytosol. L-Cysteate:2-oxoglutarate aminotransferase (EC 2.6.1.1, 2.6.1.57, 2.6.1.27), encoded by NZ_DS480312_1_502 or NZ_DS480325_1_35. KEGG R02433; MetaNetX MNXR95161.
- 2-Oxoglutarate + 3-Sulfinoalanine ⇌ L-Glutamate + 3-Sulfinopyruvate in the cytosol. 3-Sulfino-L-alanine:2-oxoglutarate aminotransferase (EC 2.6.1.1, 2.6.1.57, 2.6.1.27), encoded by NZ_DS480312_1_502 or NZ_DS480325_1_35. KEGG R02619; MetaNetX MNXR107620.
- 2-Oxoglutarate + 5-Hydroxy-L-tryptophan ⇌ L-Glutamate + 5-Hydroxyindolepyruvate in the cytosol. 5-Hydroxy-L-tryptophan:2-oxoglutarate aminotransferase (EC 2.6.1.1, 2.6.1.57, 2.6.1.27), encoded by NZ_DS480312_1_502 or NZ_DS480325_1_35. MetaNetX MNXR107675.
- 2-Oxoglutarate + (2S,4R)-2-amino-4-hydroxypentanedioate ⇌ L-Glutamate + (2R)-2-hydroxy-4-oxopentanedioate in the cytosol. L-erythro-4-Hydroxyglutamate:2-oxoglutarate aminotransferase (EC 2.6.1.1, 2.6.1.57, 2.6.1.27), encoded by NZ_DS480312_1_502 or NZ_DS480325_1_35.
- NAD + HPL ⇌ H+ + NADH + p-hydroxyphenylpyruvate in the cytosol. 4-hydroxyphenyllactate:NAD+ oxidoreductase (EC 1.1.1.110), encoded by NZ_DS480323_1_117. KEGG R03336; MetaNetX MNXR94842.
- NAD + (R)-3-(4-Hydroxyphenyl)lactate ⇌ H+ + NADH + p-hydroxyphenylpyruvate in the cytosol. (R)-3-(4-hydroxyphenyl)lactate:NAD+ 2-oxidoreductase (EC 1.1.1.110), encoded by NZ_DS480323_1_117. KEGG R03337; MetaNetX MNXR108103.
- NADP + HPL ⇌ H+ + NADPH + p-hydroxyphenylpyruvate in the cytosol. 4-Hydroxyphenyllactate:NADP+ oxidoreductase (EC 1.1.1.110), encoded by NZ_DS480323_1_117. KEGG R03338; MetaNetX MNXR108104.
- NADP + (R)-3-(4-Hydroxyphenyl)lactate ⇌ H+ + NADPH + p-hydroxyphenylpyruvate in the cytosol. (R)-3-(4-hydroxyphenyl)lactate:NADP+ 2-oxidoreductase (EC 1.1.1.110), encoded by NZ_DS480323_1_117. KEGG R03339; MetaNetX MNXR108105.
- NAD + PLCT ⇌ H+ + NADH + Phenylpyruvate in the cytosol. Phenyllactate:NAD+ oxidoreductase (EC 1.1.1.110), encoded by NZ_DS480323_1_117. MetaNetX MNXR106955.
- NADP + PLCT ⇌ H+ + NADPH + Phenylpyruvate in the cytosol. Phenyllactate:NADP+ oxidoreductase (EC 1.1.1.110), encoded by NZ_DS480323_1_117. MetaNetX MNXR106956.
- NAD + Indolelactate ⇌ H+ + NADH + Indolepyruvate in the cytosol. Indolelactate:NAD+ oxidoreductase (EC 1.1.1.110), encoded by NZ_DS480323_1_117. KEGG R01971; MetaNetX MNXR107253.

Subsystem: L-tryptophan degradation IV (via indole-3-lactate)